# De Novo Triacylglycerol Biosynthesis TG(22:2(13Z,16Z)/20:1(11Z)/22:5(7Z,10Z,13Z,16Z,19Z)) (SMP0025082, PW025957)

Organism: Homo sapiens
Category: Metabolic

## Description
A triglyceride (TG, triacylglycerol, TAG, or triacylglyceride) is an ester derived from glycerol and three fatty acids. Triglycerides are the main constituents of body fat in humans and other animals, as well as vegetable fat. They are also present in the blood to enable the bidirectional transference of adipose fat and blood glucose from the liver, and are a major component of human skin oils. (Wikipedia) De novo biosynthesis of triglycerides is also known as the phosphatidic acid pathway, and it is mainly associated with the liver and adipose tissue. All membrane-localized enzymes are coloured dark green in the image. First, dihydroxyacetone phosphate (or glycerone phosphate) from glycolysis is used by the cytosolic enzyme glycerol-3-phosphate dehydrogenase [NAD(+)] to synthesize sn-glycerol 3-phosphate. Second, the mitochondrial outer membrane enzyme glycerol-3-phosphate acyltransferase esterifies an acyl-group to the sn-1 position of sn-glycerol 3-phosphate to form 1-acyl-sn-glycerol 3-phosphate (lysophosphatidic acid or LPA). The next three steps are localized to the endoplasmic reticulum membrane. The enzyme 1-acyl-sn-glycerol-3-phosphate acyltransferase converts LPA into phosphatidic acid (1,2-diacyl-sn-glycerol 3-phosphate) by esterifying an acyl-group to the sn-2 position of the glycerol backbone. Next, magnesium-dependent phosphatidate phosphatase catalyzes the conversion of phosphatidic acid into diacylglycerol. Last, the enzyme diacylglycerol O-acyltransferase synthesizes triacylglycerol from diacylglycerol and a fatty acyl-CoA.

## Proteins
Glycerol-3-phosphate acyltransferase 1, mitochondrial (GPAM, Q9HCL2); Glycerol-3-phosphate dehydrogenase [NAD(+)], cytoplasmic (GPD1, P21695); 1-acyl-sn-glycerol-3-phosphate acyltransferase alpha (AGPAT1, Q99943); Diacylglycerol O-acyltransferase 1 (DGAT1, O75907); Phosphatidate phosphatase LPIN1 (LPIN1, Q14693)

## Metabolites
Clupanodonoyl-CoA; Coenzyme A; DG(22:2(13Z,16Z)/20:1(11Z)/0:0); Dihydroxyacetone phosphate; Docosadienoyl-CoA; Glycerol 3-phosphate; Gondoyl-CoA; Hydrogen Ion; LPA(22:2(13Z,16Z)/0:0); NAD; NADH; PA(22:2(13Z,16Z)/20:1(11Z)); Phosphate; TG(22:2(13Z,16Z)/20:1(11Z)/22:5(7Z,10Z,13Z,16Z,19Z)); Water

## Reactions and transport
1. NADH + Dihydroxyacetone phosphate + Hydrogen Ion => NAD + Glycerol 3-phosphate; enzyme: Glycerol-3-phosphate dehydrogenase [NAD(+)], cytoplasmic (GPD1)
2. Docosadienoyl-CoA + Glycerol 3-phosphate => Coenzyme A + LPA(22:2(13Z,16Z)/0:0); enzyme: Glycerol-3-phosphate acyltransferase 1, mitochondrial (GPAM)
3. Gondoyl-CoA + LPA(22:2(13Z,16Z)/0:0) => Coenzyme A + PA(22:2(13Z,16Z)/20:1(11Z)); enzyme: 1-acyl-sn-glycerol-3-phosphate acyltransferase alpha (AGPAT1)
4. Water + PA(22:2(13Z,16Z)/20:1(11Z)) => DG(22:2(13Z,16Z)/20:1(11Z)/0:0) + Phosphate; enzyme: Phosphatidate phosphatase LPIN1 (LPIN1)
5. Clupanodonoyl-CoA + DG(22:2(13Z,16Z)/20:1(11Z)/0:0) => Coenzyme A + TG(22:2(13Z,16Z)/20:1(11Z)/22:5(7Z,10Z,13Z,16Z,19Z)); enzyme: Diacylglycerol O-acyltransferase 1 (DGAT1)

## Linked pathways
Glycolysis via Dihydroxyacetone phosphate

## References
PMID 18238778, PMID 21873652, PMID 16214399, PMID 8944226, PMID 24549054, PMID 7772607, PMID 14702039, PMID 17974005